One subsystem of AGORA2 Streptococcus pneumoniae 2072047, a genome-scale metabolic model of Streptococcus pneumoniae 2072047, version 2.01: 6 reactions and 6 genes.

1. glutamate racemase, EC 5.1.1.3
   D-Glutamate ⇌ L-glutamate  (cytosol)
   Genes: 914136.3.1930.peg or 914136.3.2366.peg

2. L-Alanine Transaminase, EC 2.6.1.2
   2-Oxoglutarate + L-alanine ⇌ L-glutamate + Pyruvate  (cytosol)
   Genes: 914136.3.2110.peg

3. Glutamine Synthetase, EC 6.3.1.2
   ATP + L-glutamate + Ammonium → ADP + L-glutamine + proton + hydrogenphosphate  (cytosol)
   Genes: 914136.3.499_18.peg

4. L-Glutamate:NADP+ oxidoreductase (transaminating), EC 1.4.1.13
   2 L-glutamate + Nicotinamide adenine dinucleotide phosphate ⇌ 2-Oxoglutarate + L-glutamine + proton + Nicotinamide adenine dinucleotide phosphate - reduced  (cytosol)
   Genes: AMCSP08_RS11225 and unknown gene

5. glutamate dehydrogenase (NADP), EC 1.4.1.4
   L-glutamate + Water + Nicotinamide adenine dinucleotide phosphate ⇌ 2-Oxoglutarate + proton + Nicotinamide adenine dinucleotide phosphate - reduced + Ammonium  (cytosol)
   Genes: 914136.3.1342_8.peg

6. 1-pyrroline-5-carboxylate dehydrogenase, EC 1.5.1.12
   1-Pyrroline-5-carboxylate + 2 Water + Nicotinamide adenine dinucleotide → L-glutamate + proton + Nicotinamide adenine dinucleotide - reduced  (cytosol)

Genes: 914136.3.2110.peg, 914136.3.499_18.peg, 914136.3.1342_8.peg, AMCSP08_RS11225, 914136.3.1930.peg, 914136.3.2366.peg

Subsystem: Glutamate metabolism